AGORA2 Escherichia coli DEC7E: Fatty acid oxidation
Organism: Escherichia coli DEC7E
21 reactions and 24 genes.

reaction | equation | compartment | EC | gene rule | PMID
ACACT2r: acetyl-CoA C-acyltransferase (butanoyl-CoA) (r) | Acetyl-CoA + Butanoyl-CoA <=> 3-Oxohexanoyl-CoA + Coenzyme A | cytosol | 2.3.1.16 | (WP_000438729.1 or ECDEC7E_RS11115 or WP_000531954.1 or ECDEC7E_RS11670 or ECDEC7E_RS04260) or (ECDEC7E_RS11115 or WP_000786527.1 or ECDEC7E_RS04260 or ECDEC7E_RS08680 or WP_000656029.1 or ECDEC7E_RS11670) | -
ACACT3r: acetyl-CoA C-acyltransferase (hexanoyl-CoA) (r) | Acetyl-CoA + Hexanoyl-CoA (n-C6:0CoA) <=> 3-Oxooctanoyl-CoA + Coenzyme A | cytosol | 2.3.1.16 | WP_000531954.1 or WP_000438729.1 or ECDEC7E_RS11115 or ECDEC7E_RS04260 or ECDEC7E_RS11670 | -
ACACT4r: acetyl-CoA C-acyltransferase (octanoyl-CoA) (r) | Acetyl-CoA + Octanoyl-CoA (n-C8:0CoA) <=> 3-Oxodecanoyl-CoA + Coenzyme A | cytosol | 2.3.1.16 | ECDEC7E_RS04260 or ECDEC7E_RS11670 or WP_000531954.1 or WP_000438729.1 or ECDEC7E_RS11115 | -
ACACT5r: acetyl-CoA C-acyltransferase (decanoyl-CoA) (r) | Acetyl-CoA + Decanoyl-CoA (n-C10:0CoA) <=> 3-Oxododecanoyl-CoA + Coenzyme A | cytosol | 2.3.1.16 | WP_000531954.1 or WP_000438729.1 or ECDEC7E_RS11115 or ECDEC7E_RS04260 or ECDEC7E_RS11670 | -
ACACT6r: acetyl-CoA C-acyltransferase (dodecanoyl-CoA) (r) | Acetyl-CoA + Dodecanoyl-CoA (n-C12:0CoA) <=> 3-Oxotetradecanoyl-CoA + Coenzyme A | cytosol | 2.3.1.16 | ECDEC7E_RS11670 or ECDEC7E_RS04260 or ECDEC7E_RS11115 or WP_000438729.1 or WP_000531954.1 | -
ACACT7r: acetyl-CoA C-acyltransferase (tetradecanoyl-CoA) (r) | Acetyl-CoA + Tetradecanoyl-CoA (n-C14:0CoA) <=> 3-oxopalmitoyl-CoA(4-) + Coenzyme A | cytosol | 2.3.1.16 | ECDEC7E_RS04260 or ECDEC7E_RS11670 or WP_000531954.1 or ECDEC7E_RS11115 or WP_000438729.1 | -
ACAH: O-Acylcarnitine acylhydrolase | Water + O-Acylcarnitine <=> R total + L-Carnitine + proton | cytosol | - | ECDEC7E_RS18225 or WP_000815449.1 | -
CRNCBCT: crotonobetainyl-CoA: carnitine CoA transferase | L-Carnitine + crotonobetainyl-CoA <=> L-Carnitinyl-CoA + crotonobetaine | cytosol | 2.8.3.21 | ECDEC7E_RS22610 | -
BBTCOAOX: Butyrobetainyl-CoA conversion to crotonobetainyl-CoA | gamma-butyrobetainyl-CoA + Nicotinamide adenine dinucleotide <=> crotonobetainyl-CoA + proton + Nicotinamide adenine dinucleotide - reduced | cytosol | - | - | -
CE4843HYDc: Acylcoa Hydrolase, Cis, Cis-11, 14-Eicosadienoyl Coenzyme A | cis,cis-11,14-eicosadienoyl-CoA + Water => Coenzyme A + Cis,Cis-11,14-Eicosadienoic Acid + proton | cytosol | - | ECDEC7E_RS12030 or WP_000425460.1 or ECDEC7E_RS20965 or WP_000419050.1 | -
DCOAH: (13Z,16Z)-Docosadi-13,16-enoyl-CoA hydrolase | (13Z,16Z)-Docosadi-13,16-enoyl-CoA + Water <=> Coenzyme A + 13,16-Docosadienoic acid + 2 proton | cytosol | - | WP_000419050.1 or ECDEC7E_RS20965 or WP_000425460.1 or ECDEC7E_RS12030 | -
FA80ACPHi: fatty-acyl-ACP hydrolase | Water + Octanoyl-ACP (n-C8:0ACP) => acyl carrier protein + proton + octanoate (n-C8:0) | cytosol | 3.1.2.21 | ECDEC7E_RS20965 or WP_000419050.1 or ECDEC7E_RS12030 or WP_000425460.1 | -
ACOATA: Acetyl Coenzyme A Acp Transacylase | acyl carrier protein + Acetyl-CoA <=> Acetyl-ACP + Coenzyme A | cytosol | 2.3.1.38 | ECDEC7E_RS17555 and ECDEC7E_RS17535 | -
FAACPH: fatty-acyl-ACP hydrolase | Decanoyl-ACP (n-C10:0ACP) + Water <=> acyl carrier protein + caprate + proton | cytosol | - | ECDEC7E_RS12030 or WP_000425460.1 or WP_000419050.1 or ECDEC7E_RS20965 | -
MCOATA: Malonyl Coenzyme A-Acp Transacylase | acyl carrier protein + Malonyl-CoA <=> Coenzyme A + Malonyl-[acyl-carrier protein] | cytosol | 2.3.1.85 | ECDEC7E_RS17550 | -
HACLCOAOR: (3S)-3-Hydroxyacyl-CoA:NAD+ oxidoreductase | (S)-3-Hydroxyacyl-CoA + Nicotinamide adenine dinucleotide <=> 3-Oxoacyl-CoA + proton + Nicotinamide adenine dinucleotide - reduced | cytosol | - | ECDEC7E_RS11120 or ECDEC7E_RS04255 | -
HMR_0366: Palmitoyl Coenzyme A Hydrolase | clupanodonyl CoA + Water => clupanodonic acid + Coenzyme A + proton | cytosol | 3.1.2.2 | ECDEC7E_RS20965 or WP_000419050.1 or ECDEC7E_RS12030 or WP_000425460.1 | -
HMR_0382: Palmitoyl Coenzyme A Hydrolase | 11Z,14Z,17Z-Eicosatrienoyl Coenzyme A + Water => 11,14,17-Eicosatrienoic acid + Coenzyme A + proton | cytosol | 3.1.2.2 | WP_000425460.1 or ECDEC7E_RS12030 or ECDEC7E_RS20965 or WP_000419050.1 | -
HMR_0414: Palmitoyl Coenzyme A Hydrolase | adrenyl coenzyme A + Water => adrenic acid + Coenzyme A + proton | cytosol | 3.1.2.2 | WP_000419050.1 or ECDEC7E_RS20965 or ECDEC7E_RS12030 or WP_000425460.1 | -
PCOAAT: Palmitoyl-CoA:retinol O-acyltransferase | O2 + Palmitoyl-CoA (n-C16:0CoA) + All-trans-Retinol => Retinyl Palmitate + Coenzyme A + Water | cytosol | - | WP_000582978.1 or WP_000086722.1 or ECDEC7E_RS11330 | -
r0641: (5-Glutamyl)-Peptide:Amino-Acid 5-Glutamyltransferase Arachidonic Acid Metabolism | Water + leukotriene C4(2-) <=> L-glutamate + Leukotriene D4 | cytosol | 3.4.19.14 | WP_000513778.1 | -